Glutamate metabolism in Homo sapiens
Subsystem of reconA (resendislab/Modeling_Heterogeneity_Cancer_Metabolism_MICOM), a genome-scale metabolic model of Homo sapiens. It holds 5 reactions and 7 genes.

1. L-alanine transaminase (ALATA_L), EC 2.6.1.2
   2-oxoglutarate(2-) + L-alanine <=> pyruvate + L-glutamate(1-)  (cytoplasm)
   Genes: GPT2 or GPT
   Evidence: PMID 11863375

2. glutamine synthetase (GLNS), EC 6.3.1.2
   ammonium + ATP(4-) + L-glutamate(1-) => ADP(3-) + H+ + phosphate + L-glutamine  (cytoplasm)
   Genes: LGSN or GLUL

3. 1-pyrroline-5-carboxylate dehydrogenase, mitochondrial (P5CDm), EC 1.5.1.12
   2 H2O + NAD(1-) + 1-pyrroline-5-carboxylate => H+ + NADH(2-) + L-glutamate(1-)  (mitochondrion)
   Genes: ALDH4A1
   Evidence: PMID 8621661, 9700195

4. glutamate dehydrogenase (NAD) (mitochondrial) (GLUDxm), EC 1.4.1.3
   H2O + NAD(1-) + L-glutamate(1-) <=> H+ + 2-oxoglutarate(2-) + NADH(2-) + ammonium  (mitochondrion)
   Genes: GLUD1 or GLUD2
   Evidence: PMID 12324473, 3368458

5. glutamate dehydrogenase (NADP), mitochondrial (GLUDym), EC 1.4.1.4
   H2O + NADP(3-) + L-glutamate(1-) <=> H+ + NADPH(4-) + 2-oxoglutarate(2-) + ammonium  (mitochondrion)
   Genes: GLUD1 or GLUD2
   Evidence: PMID 12324473, 3368458

Genes: GPT2, GPT, LGSN, GLUL, GLUD1, GLUD2, ALDH4A1